glycolysis V (Pyrococcus) in an organism or community that the file does not name
Subsystem of 376_genome (pavan-kumar-s/community_modelling), a genome-scale metabolic model of an organism or community that the file does not name. It holds 21 reactions and 11 genes.

reaction | equation | compartment | EC | gene rule | PMID
2-phospho-D-glycerate hydro-lyase (phosphoenolpyruvate-forming) | 2-Phospho-D-glycerate <=> H2O + Phosphoenolpyruvate | cytosol | 4.2.1.11 | NODE_2_508370_509623 | -
ATP:pyruvate 2-O-phosphotransferase | H+ + ADP + Phosphoenolpyruvate => Pyruvate + ATP | cytosol | 2.7.1.40 | NODE_1_32400_30985 | -
ATP:pyruvate,water phosphotransferase | Pyruvate + H2O + ATP => 3 H+ + Phosphate + AMP + Phosphoenolpyruvate | cytosol | 2.7.9.2 | - | -
GTP:pyruvate 2-O-phosphotransferase | H+ + Phosphoenolpyruvate + GDP => Pyruvate + GTP | cytosol | 2.7.1.40 | NODE_1_32400_30985 | -
CTP:pyruvate 2-O-phosphotransferase | H+ + Phosphoenolpyruvate + CDP => Pyruvate + CTP | cytosol | 2.7.1.40 | NODE_1_32400_30985 | -
UTP:pyruvate 2-O-phosphotransferase | H+ + UDP + Phosphoenolpyruvate => Pyruvate + UTP | cytosol | 2.7.1.40 | NODE_1_32400_30985 | -
ITP:pyruvate 2-O-phosphotransferase | H+ + Phosphoenolpyruvate + IDP => Pyruvate + ITP | cytosol | 2.7.1.40 | NODE_1_32400_30985 | -
dATP:pyruvate 2-O-phosphotransferase | H+ + Phosphoenolpyruvate + dADP => Pyruvate + dATP | cytosol | 2.7.1.40 | NODE_1_32400_30985 | -
dGTP:pyruvate 2-O-phosphotransferase | H+ + Phosphoenolpyruvate + dGDP => Pyruvate + dGTP | cytosol | 2.7.1.40 | NODE_1_32400_30985 | -
NTP:pyruvate O2-phosphotransferase | H+ + Phosphoenolpyruvate + NDP => Pyruvate + NTP | cytosol | 2.7.1.40 | NODE_1_32400_30985 | -
D-glucose-6-phosphate aldose-ketose-isomerase | D-glucose-6-phosphate <=> D-fructose-6-phosphate | cytosol | 5.3.1.9 | NODE_1_1776689_1775346 | -
beta-D-Glucose 6-phosphate ketol-isomerase | beta-D-Glucose 6-phosphate <=> D-fructose-6-phosphate | cytosol | 5.3.1.9 | NODE_1_1776689_1775346 | -
D-fructose-1,6-bisphosphate D-glyceraldehyde-3-phosphate-lyase (glycerone-phosphate-forming) | D-fructose-1,6-bisphosphate <=> Glycerone-phosphate + Glyceraldehyde3-phosphate | cytosol | 4.1.2.13, 4.1.2.7 | NODE_1_1561828_1560779 or NODE_10_24562_25611 or NODE_5_316908_317957 | -
D-glyceraldehyde-3-phosphate aldose-ketose-isomerase | Glyceraldehyde3-phosphate <=> Glycerone-phosphate | cytosol | 5.3.1.1 | NODE_10_148246_147497 | -
Sedoheptulose 1,7-bisphosphate D-glyceraldehyde-3-phosphate-lyase | Sedoheptulose 1,7-bisphosphate <=> Glycerone-phosphate + D-Erythrose4-phosphate | cytosol | 4.1.2.13, 4.1.2.7 | NODE_1_1561828_1560779 or NODE_10_24562_25611 or NODE_5_316908_317957 | -
D-Fructose 1-phosphate D-glyceraldehyde-3-phosphate-lyase | D-fructose-1-phosphate <=> Glycerone-phosphate + D-Glyceraldehyde | cytosol | 4.1.2.13, 4.1.2.7 | NODE_1_1561828_1560779 or NODE_10_24562_25611 or NODE_5_316908_317957 | -
beta-D-fructose-1,6-bisphosphate D-glyceraldehyde-3-phosphate-lyase (glycerone-phosphate-forming) | 1,6-di-O-phosphonato-beta-D-fructofuranose <=> Glycerone-phosphate + Glyceraldehyde3-phosphate | cytosol | 4.1.2.13, 4.1.2.7 | NODE_1_1561828_1560779 or NODE_10_24562_25611 or NODE_5_316908_317957 | -
2-Phospho-D-glycerate 2,3-phosphomutase | 2-Phospho-D-glycerate <=> 3-Phosphoglycerate | cytosol | 5.4.2.12 | NODE_1_924243_925754 or NODE_1_1560762_1560019 or NODE_10_25627_26361 or NODE_5_316134_316877 | -
alpha-D-Glucose 6-phosphate ketol-isomerase | D-glucose-6-phosphate <=> beta-D-Glucose 6-phosphate | cytosol | 5.3.1.9 | NODE_1_1776689_1775346 | -
3-Phospho-D-erythronate hydro-lyase | 3-Phospho-D-erythronate <=> H2O + Phosphoenol-4-deoxy-3-tetrulosonate | cytosol | 4.2.1.11 | NODE_2_508370_509623 | -
alpha-D-Glucose 6-phosphate ketol-isomerase | 6-O-phosphonato-alpha-D-glucopyranose <=> 6-O-phosphonato-beta-D-fructofuranose | cytosol | 5.3.1.9 | NODE_1_1776689_1775346 | -